Propanoate metabolism in Clostridium acetobutylicum ATCC 824
Subsystem of Clostridium_acetobutylicum_ATCC_824_SEED_model (MartinsMednis/ModeRator), a genome-scale metabolic model of Clostridium acetobutylicum ATCC 824. It holds 4 reactions and 4 genes.
The model file names no subsystems; reactions are grouped by the subsystem or pathway that their identifiers have in BiGG, VMH, KEGG or MetaCyc, so a group may be only a fragment of its pathway.

1. Glycerone-phosphate phospho-lyase (rxn00748), EC 4.2.3.3
   Glycerone-phosphate => Phosphate + H+ + 2-Oxopropanal  (cytosol)
   Genes: peg.1760

2. Acetyl-CoA:formate C-acetyltransferase (rxn04794), EC 2.3.1.54
   CoA + 2-Oxobutyrate <=> Formate + Propionyl-CoA  (cytosol)
   Genes: peg.1145

3. acetyl-CoA:phosphate acetyltransferase (rxn00670), EC 2.3.1.8
   Phosphate + H+ + Propionyl-CoA <=> CoA + Propionyl phosphate  (cytosol)
   Genes: peg.1897

4. ATP:acetate phosphotransferase (rxn00985), EC 2.7.2.1
   ATP + H+ + Propionate <=> ADP + Propionyl phosphate  (cytosol)
   Genes: peg.1898

Genes: peg.1760, peg.1897, peg.1145, peg.1898